Methane metabolism in Mycobacterium indicus pranii MTCC 9506
Subsystem of Path2Models BMID000000142069, a genome-scale metabolic model of Mycobacterium indicus pranii MTCC 9506. It holds 26 reactions and 49 genes.
The model assigns no subsystems; reactions are grouped by the KEGG pathway of their KEGG reaction, so a group may be only a fragment of its pathway. Arrows are two-way because the pipeline did not curate directions.

reaction | equation | compartment | EC | gene rule | PMID
D-fructose-1,6-bisphosphate D-glyceraldehyde-3-phosphate-lyase (glycerone-phosphate-forming) | D-fructofuranose 1,6-bisphosphate(4-) <-> D-glyceraldehyde 3-phosphate + glycerone phosphate | intracellular | 4.1.2.13 | MIP_07103 or MIP_07730 | -
ATP:D-fructose-6-phosphate 1-phosphotransferase | H(+) + D-fructofuranose 1,6-bisphosphate(4-) + ADP <-> ATP + beta-D-fructofuranose 6-phosphate(2-) | intracellular | 2.7.1.11 | MIP_05570 or MIP_01816 | -
D-Fructose-1,6-bisphosphate 1-phosphohydrolase | H2O + D-fructofuranose 1,6-bisphosphate(4-) <-> beta-D-fructofuranose 6-phosphate(2-) + phosphate | intracellular | 3.1.3.11 | MIP_01816 or MIP_05570 | -
(S)-malate:NAD+ oxidoreductase | H(+) + NADH(2-) + oxaloacetate <-> NAD(+) + (S)-malate | intracellular | 1.1.1.299, 1.1.1.37, 1.1.1.38 | MIP_02041 | -
3-Phospho-D-glycerate:NAD+ 2-oxidoreductase | H(+) + NADH(2-) + 3-phospho-hydroxypyruvate <-> 3-phospho-D-glycerate + NAD(+) | intracellular | 1.1.1.95 | MIP_02723 or MIP_05546 or MIP_06499 | -
2-Phospho-D-glycerate 2,3-phosphomutase | 3-phospho-D-glycerate <-> 2-phospho-D-glycerate | intracellular | 5.4.2.1, 5.4.2.4 | MIP_00493 or MIP_00620 or MIP_02552 or MIP_03109 or MIP_06066 or MIP_06902 | -
2-phospho-D-glycerate hydro-lyase (phosphoenolpyruvate-forming) | H2O + phosphoenolpyruvate <-> 2-phospho-D-glycerate | intracellular | 4.2.1.11 | MIP_01721 | -
S-(hydroxymethyl)glutathione dehydrogenase | H(+) + NADH(2-) + S-formylglutathionate(1-) <-> S-(hydroxymethyl)glutathione(1-) + NAD(+) | intracellular | 1.-.-.-, 1.1.1.284 | MIP_00282 or MIP_01078 or MIP_02629 or MIP_07632 | -
methanol:NAD+ oxidoreductase | H(+) + NADH(2-) + formaldehyde <-> methanol + NAD(+) | intracellular | 1.1.1.244 | MIP_03589 or MIP_05054 or MIP_05918 | -
Methanol:oxygen oxidereductase | hydrogen peroxide + formaldehyde <-> methanol + dioxygen | intracellular | 1.1.3.13 | MIP_03589 or MIP_05054 or MIP_05918 | -
methanol:ferricytochrome-c oxidoreductase | 2 H(+) + 2 ferrocytochrome c + formaldehyde <-> methanol + 2 ferricytochrome c | intracellular | 1.1.2.7 | MIP_03589 or MIP_05054 or MIP_05918 | -
3-Phosphoserine:2-oxoglutarate aminotransferase | 2-oxoglutarate + O-phospho-L-serine <-> 3-phospho-hydroxypyruvate + L-glutamate | intracellular | 2.6.1.52 | MIP_01478 | -
L-glutamate:coenzyme F420-0 ligase (GDP-forming) | H(+) + F420-0(2-) + GTP + L-glutamate <-> H(+) + coenzyme F420-1(3-) + GDP(2-) + phosphate | intracellular | 6.3.2.31 | MIP_06149 | -
L-glutamate:coenzyme F420-1 ligase (GDP-forming) | H(+) + coenzyme F420-1(3-) + GTP + L-glutamate <-> H(+) + GDP(2-) + coenzyme gamma-F420-2(4-) + phosphate | intracellular | 6.3.2.34 | MIP_06149 | -
O-phospho-L-serine phosphohydrolase | H2O + O-phospho-L-serine <-> L-serine + phosphate | intracellular | 3.1.3.2, 3.1.3.26, 3.1.3.3, 3.1.3.8 | MIP_05658 | -
5,10-Methylenetetrahydrofolate:glycine hydroxymethyltransferase | (6R)-5,10-methylenetetrahydrofolate + H2O + glycine <-> L-serine + (6S)-5,6,7,8-tetrahydrofolate | intracellular | 2.1.2.1 | MIP_01805 or MIP_03157 | -
5,10-methylenetetrahydromethanopterin:glycine hydroxymethyltransferase | H2O + glycine + 5,10-methylenetetrahydromethanopterin(3-) <-> L-serine + 5,6,7,8-tetrahydromethanopterin(3-) | intracellular | 2.1.2.-, 2.1.2.1 | MIP_01805 | -
L-Serine:glyoxylate aminotransferase | L-serine + glyoxylate <-> glycine + 3-hydroxypyruvate | intracellular | 2.6.1.45 | MIP_01805 | -
acetyl-CoA:phosphate acetyltransferase | CoA + acetyl phosphate(2-) <-> acetyl-CoA(4-) + phosphate | intracellular | 2.3.1.8 | MIP_07068 | -
Acetate:CoA ligase (AMP-forming) | diphosphate(3-) + AMP + acetyl-CoA(4-) <-> CoA + acetate + ATP | intracellular | 6.2.1.1 | MIP_00812 | -
ATP:acetate phosphotransferase | acetyl phosphate(2-) + ADP <-> acetate + ATP | intracellular | 2.7.2.1, 2.7.2.15 | MIP_07066 | -
pyruvate:ferredoxin 2-oxidoreductase (CoA-acetylating) | H(+) + CO(2) + reduced ferredoxin + acetyl-CoA(4-) <-> CoA + oxidized ferredoxin + pyruvate | intracellular | 1.2.7.-, 1.2.7.1 | MIP_00160 or MIP_01133 or MIP_01259 or MIP_02457 or MIP_02459 or MIP_02460 or MIP_03084 or MIP_03833 or MIP_03836 or MIP_06244 or MIP_06940 | -
ATP:pyruvate,water phosphotransferase | H2O + pyruvate + ATP <-> 2 H(+) + AMP + phosphoenolpyruvate + phosphate | intracellular | 2.7.9.2 | MIP_00303 or MIP_00309 or MIP_00316 or MIP_04451 | -
phosphate:oxaloacetate carboxy-lyase (adding phosphate;phosphoenolpyruvate-forming) | H(+) + oxaloacetate + phosphate <-> CO(2) + H2O + phosphoenolpyruvate | intracellular | 4.1.1.31 | MIP_04787 or MIP_07395 | -
(2S)-lactyl-2-diphospho-5'-guanosine:7,8-didemethyl-8-hydroxy-5-deazariboflavin lactylphosphotransferase | H(+) + GMP(3-) + F420-0(2-) <-> 7,8-didemethyl-8-hydroxy-5-deazariboflavin + L-lactyl-2-diphospho-5'-guanosine | intracellular | 2.7.8.28 | MIP_06148 | -
GTP:2-phospho-L-lactate guanylyltransferase | H(+) + (2S)-2-phospholactate + GTP <-> diphosphate(3-) + L-lactyl-2-diphospho-5'-guanosine | intracellular | 2.7.7.68 | MIP_05522 | -

Genes: MIP_07103, MIP_07730, MIP_01721, MIP_00493, MIP_00620, MIP_02552, MIP_03109, MIP_06066, MIP_06902, MIP_05570, MIP_01816, MIP_00812, MIP_02041, MIP_02723, MIP_05546, MIP_06499, MIP_01478, MIP_05658, MIP_01805, MIP_03157, MIP_07068, MIP_07066, MIP_04787, MIP_07395, MIP_00303, MIP_00309, MIP_00316, MIP_04451, MIP_00282, MIP_01078, MIP_02629, MIP_07632, MIP_06148, MIP_05522, MIP_06149, MIP_03589, MIP_05054, MIP_05918, MIP_00160, MIP_01133, MIP_01259, MIP_02457, MIP_02459, MIP_02460, MIP_03084, MIP_03833, MIP_03836, MIP_06244, MIP_06940